Cardiolipin Biosynthesis CL(20:2(11Z,14Z)/14:0/16:1(9Z)/14:0) (SMP0228860, PW230594)

Organism: Homo sapiens
Category: Metabolite Pathway / Metabolic

Reactions among these elements
1. Dihydroxyacetone phosphate + NADH => Glycerol 3-phosphate + NAD; enzyme: Glycerol-3-phosphate dehydrogenase [NAD(+)], cytoplasmic (GPD1)
2. Eicosadienoyl-CoA + Glycerol 3-phosphate => Coenzyme A + LysoPA(20:2(11Z,14Z)/0:0); enzyme: Glycerol-3-phosphate acyltransferase (GPAM)

Proteins
Glycerol-3-phosphate dehydrogenase [NAD(+)], cytoplasmic (GPD1, P21695); 1-Acyl-sn-glycerol-3-phosphate acyltransferase epsilon (AGPAT5, Q9NUQ2); Phosphatidate cytidylyltransferase 2 (CDS2, O95674); CDP-diacylglycerol--glycerol-3-phosphate 3-phosphatidyltransferase, mitochondrial (PGS1, Q32NB8); Phosphatidylglycerophosphatase and protein-tyrosine phosphatase 1 (PTPMT1, Q8WUK0); Cardiolipin synthase (CRLS1, Q9UJA2); Glycerol-3-phosphate acyltransferase

Genes in the diagram
GPAM

Metabolites
CDP-DG(16:1(9Z)/14:0); Coenzyme A; Cytidine monophosphate; Cytidine triphosphate; Dihydroxyacetone phosphate; Eicosadienoyl-CoA; Glycerol 3-phosphate; Hydrogen Ion; LysoPA(20:2(11Z,14Z)/0:0); NAD; NADH; PA(20:2(11Z,14Z)/14:0); PG(16:0/16:0); Phosphate; Pyrophosphate; Tetradecanoyl-CoA ; Water

Summary
Cardiolipin (CL) is an important component of the inner mitochondrial membrane where it constitutes about 20% of the total lipid composition. It is essential for the optimal function of numerous enzymes that are involved in mitochondrial energy metabolism (Wikipedia). Cardiolipin biosynthesis occurs mainly in the mitochondria, but there also exists an alternative synthesis route for CDP-diacylglycerol that takes place in the endoplasmic reticulum. This second route may supplement this pathway. All membrane-localized enzymes are coloured dark green in the image. First, dihydroxyacetone phosphate (or glycerone phosphate) from glycolysis is used by the cytosolic enzyme glycerol-3-phosphate dehydrogenase [NAD(+)] to synthesize sn-glycerol 3-phosphate. Second, the mitochondrial outer membrane enzyme glycerol-3-phosphate acyltransferase esterifies an acyl-group to the sn-1 position of sn-glycerol 3-phosphate to form 1-acyl-sn-glycerol 3-phosphate (lysophosphatidic acid or LPA). Third, the enzyme 1-acyl-sn-glycerol-3-phosphate acyltransferase converts LPA into phosphatidic acid (PA or 1,2-diacyl-sn-glycerol 3-phosphate) by esterifying an acyl-group to the sn-2 position of the glycerol backbone. PA is then transferred to the inner mitochondrial membrane to continue cardiolipin synthesis. Fourth, magnesium-dependent phosphatidate cytidylyltransferase catalyzes the conversion of PA into CDP-diacylglycerol. Fifth, CDP-diacylglycerol--glycerol-3-phosphate 3-phosphatidyltransferase synthesizes phosphatidylglycerophosphate (PGP). Sixth, phosphatidylglycerophosphatase and protein-tyrosine phosphatase dephosphorylates PGP to form phosphatidylglycerol (PG). Last, cardiolipin synthase catalyzes the synthesis of cardiolipin by transferring a phosphatidyl group from a second CDP-diacylglycerol to PG. It requires a divalent metal cation cofactor.

References
PMID 16678169, PMID 21173190, PMID 22409430, PMID 18238778, PMID 24549054, PMID 7772607, PMID 14702039, PMID 17974005